Biotin metabolism in Candidatus Kinetoplastibacterium desouzaii TCC079E
Subsystem of Path2Models BMID000000142803, a genome-scale metabolic model of Candidatus Kinetoplastibacterium desouzaii TCC079E. It holds 11 reactions and 6 genes.
The model assigns no subsystems; reactions are grouped by the KEGG pathway of their KEGG reaction, so a group may be only a fragment of its pathway. Arrows are two-way because the pipeline did not curate directions.

- H(+) + AMP + Holo-[carboxylase] <-> biotinyl-5'-AMP + Apo-[carboxylase] in the intracellular. Biotinyl-5'-AMP:apo-[carboxylase] ligase (AMP-forming) (EC 6.3.4.10, 6.3.4.11, 6.3.4.15, 6.3.4.9), encoded by CDSE_0132.
- H(+) + ATP + biotin <-> diphosphate(3-) + biotinyl-5'-AMP in the intracellular. biotin:CoA ligase (AMP-forming) (EC 6.2.1.11, 6.3.4.10, 6.3.4.11, 6.3.4.15, 6.3.4.9), encoded by CDSE_0132.
- H(+) + NADPH + 3-Ketoglutaryl-[acp] methyl ester <-> NADP(+) + 3-Hydroxyglutaryl-[acp] methyl ester in the intracellular. 3-hydroxyglutaryl-[acp]-methyl-ester:NADP+ oxidoreductase (EC 1.1.1.100), encoded by CDSE_0741.
- H2O + Enoylglutaryl-[acp] methyl ester <-> 3-Hydroxyglutaryl-[acp] methyl ester in the intracellular. 3-hydroxyglutaryl-[acp]-methyl-ester hydro-lyase (EC 4.2.1.59), encoded by CDSE_0580.
- H(+) + NADPH + Enoylglutaryl-[acp] methyl ester <-> NADP(+) + Glutaryl-[acp] methyl ester in the intracellular. glutaryl-[acp]-methyl-ester:NADP+ oxidoreductase (EC 1.3.1.10), encoded by CDSE_0021.
- CO(2) + holo-[acyl-carrier protein] + 3-Ketopimeloyl-[acp] methyl ester <-> carboxyacetyl-[acyl-carrier protein] + Glutaryl-[acp] methyl ester in the intracellular. glutaryl-[acp]-methyl-ester:malonyl-[acyl-carrier protein] C-acyltransferase (decarboxylating) (EC 2.3.1.179, 2.3.1.41), encoded by CDSE_0739.
- H(+) + S-adenosyl-L-homocysteine + Malonyl-[acp] methyl ester <-> S-adenosyl-L-methionine + carboxyacetyl-[acyl-carrier protein] in the intracellular. S-adenosyl-L-methionine:malonyl-CoA O-methyltransferase (EC 2.1.1.197), encoded by CDSE_0071.
- CO(2) + holo-[acyl-carrier protein] + 3-Ketoglutaryl-[acp] methyl ester <-> carboxyacetyl-[acyl-carrier protein] + Malonyl-[acp] methyl ester in the intracellular. malonyl-[acyl-carrier protein]-methyl-ester:malonyl-[acyl-carrier protein] C-acyltransferase (EC 2.3.1.179, 2.3.1.41), encoded by CDSE_0739.
- H(+) + NADPH + 3-Ketopimeloyl-[acp] methyl ester <-> NADP(+) + 3-Hydroxypimeloyl-[acp] methyl ester in the intracellular. 3-hydroxypimeloyl-[acp]-methyl-ester:NADP+ oxidoreductase (EC 1.1.1.100), encoded by CDSE_0741.
- H2O + Enoylpimeloyl-[acp] methyl ester <-> 3-Hydroxypimeloyl-[acp] methyl ester in the intracellular. 3-hydroxypimeloyl-[acp]-methyl-ester hydro-lyase (EC 4.2.1.59), encoded by CDSE_0580.
- H(+) + NADPH + Enoylpimeloyl-[acp] methyl ester <-> Pimelyl-[acyl-carrier protein] methyl ester + NADP(+) in the intracellular. pimelyl-[acyl-carrier protein]-methyl-ester:NADP+ oxidoreductase (EC 1.3.1.10), encoded by CDSE_0021.